A KEGG organism pathway
Organism: Escherichia coli O55:H7 CB9615 (EPEC) (Prokaryotes > Bacteria > Enterobacteria > Escherichia)
The steps and any description are KEGG's general ones. This genome's genes are matched to them by orthology.

Reactions:
  trans-3-Chloro-2-propene-1-ol => trans-3-Chloroallyl aldehyde. trans-3-Chloro-2-propene-1-ol + NAD+ <=> trans-3-Chloroallyl aldehyde + NADH + H+ (R05233, EC 1.1.1.1). Catalysed by S-(hydroxymethyl)glutathione dehydrogenase / alcohol dehydrogenase: frmA (G2583_0469); acetaldehyde dehydrogenase / alcohol dehydrogenase: adhE (G2583_1513); alcohol dehydrogenase, propanol-preferring: adhP (G2583_1841); alcohol dehydrogenase: yiaY (G2583_4325).
  cis-3-Chloro-2-propene-1-ol => cis-3-Chloroallyl aldehyde. cis-3-Chloro-2-propene-1-ol + NAD+ <=> cis-3-Chloroallyl aldehyde + NADH + H+ (R05234, EC 1.1.1.1). Catalysed by S-(hydroxymethyl)glutathione dehydrogenase / alcohol dehydrogenase: frmA; acetaldehyde dehydrogenase / alcohol dehydrogenase: adhE; alcohol dehydrogenase, propanol-preferring: adhP; alcohol dehydrogenase: yiaY.

The pathway described above: Chloroalkane and chloroalkene degradation - Escherichia coli O55:H7 CB9615 (EPEC)
KEGG pathway eok00625
Class: Metabolism > Xenobiotics biodegradation and metabolism
